One subsystem of 24_shewanella_putrefaciens_gca_900636855 (hariszaf/metabolic_toy_model), a genome-scale metabolic model of an organism or community that the file does not name: 4 reactions and 7 genes.
The model file names no subsystems; reactions are grouped by the subsystem or pathway that their identifiers have in BiGG, VMH, KEGG or MetaCyc, so a group may be only a fragment of its pathway.

1. glycerol:NAD+ 2-oxidoreductase, EC 1.1.1.6
   NAD + Glycerol ⇌ NADH + H+ + Glycerone  (cytosol)
   Genes: ENSB:aJTzxV6FdbHzaB7

2. ATP:glycerol 3-phosphotransferase, EC 2.7.1.30
   ATP + Glycerol → ADP + H+ + Glycerol-3-phosphate  (cytosol)
   Genes: ENSB:wBoZ7Dn5vsVBT8w

3. Glycerol:NAD+ oxidoreductase, EC 1.1.1.-, 1.1.1.1, 1.1.1.21
   NAD + Glycerol ⇌ NADH + H+ + D-Glyceraldehyde  (cytosol)
   Genes: ENSB:WegXxOX3iP6fRu9 or ENSB:NH-LeO7yqh1UdWa or ENSB:4Uqv_uHOLzM1BX5

4. D-Glyceraldehyde:NAD+ oxidoreductase, EC 1.2.1.3
   H2O + NAD + D-Glyceraldehyde → NADH + 2 H+ + Glycerate  (cytosol)
   Genes: ENSB:ICDQJZCGa5r_llI or ENSB:XIfP8BkF_zxiplP

Subsystem: Glycerolipid metabolism